trans-4-hydroxy-L-proline degradation II in an organism or community that the file does not name
Subsystem of GCA_000828055.2 (dienerlab/2026_strain_course), a genome-scale metabolic model of an organism or community that the file does not name. It holds 3 reactions and 19 genes.

- H2O + H+ + 1-Pyrroline-4-hydroxy-2-carboxylate => NH3 + 2,5-Dioxopentanoate in the cytosol. 1-Pyrroline-4-hydroxy-2-carboxylate aminohydrolase (decyclizing) (EC 3.5.4.22), encoded by CP010523_2_4441.
- H2O + NADP + 2,5-Dioxopentanoate <=> 2 H+ + NADPH + 2-Oxoglutarate in the cytosol. 2,5-dioxopentanoate:NADP+ 5-oxidoreductase (EC 1.2.1.3), encoded by CP010523_2_1108 or CP010523_2_1277 or CP010523_2_1997 or CP010523_2_2298 or CP010523_2_2304 or CP010523_2_2598 or CP010523_2_2751 or CP010523_2_2806 or CP010523_2_3358 or CP010523_2_3364 or CP010523_2_3783 or CP010523_2_3837 or CP010523_2_4123 or CP010523_2_4440 or CP010523_2_4450 or CP010523_2_4470 or CP010523_2_4575.
- trans-4-Hydroxy-L-proline <=> cis-4-Hydroxy-D-proline in the cytosol. trans-4-Hydroxy-L-proline 2-epimerase (EC 5.1.1.8), encoded by CP010523_2_4443.